One subsystem of output_orthofinder_from_sf301 (PaulineGHG/aucomana), a genome-scale metabolic model of an organism or community that the file does not name: 6 reactions and 7 genes.

1. aconitate hydrase B
   citrate <-> cis-aconitate + H2O  (cytosol)
   Genes: (ECIAI1_0116) or (ECIAI1_1299)

2. cis-aconitate hydratase
   cis-aconitate + H2O <-> D-threo-isocitrate  (cytosol)
   Genes: (ECIAI1_0116) or (ECIAI1_1299)

3. isocitrate lyase
   D-threo-isocitrate <-> succinate + glyoxylate  (cytosol)
   Genes: ECIAI1_4235

4. malate synthase G
   glyoxylate + acetyl-CoA + H2O -> H+ + (S)-malate + CoA  (cytosol)
   Genes: ECIAI1_3117

5. malate dehydrogenase
   (S)-malate + NAD+ <-> oxaloacetate + NADH + H+  (cytosol)
   Genes: (ECIAI1_3378) or (ECIAI1_1483)

6. citrate synthase
   acetyl-CoA + H2O + oxaloacetate -> citrate + CoA + H+  (cytosol)
   Genes: ECIAI1_0694

Subsystem: glyoxylate cycle